Model Exported from COBRA Toolbox (hongzhonglu/yeast_GEM_multi_omics_analysis), a genome-scale metabolic model of Saccharomyces cerevisiae S288C: subsystems with one or two reactions

1. 8-amino-7-oxononanoate synthase
   H+ + L-alanine + pimeloyl-CoA => 8-amino-7-oxononanoate + CO2 + CoA  (cytoplasm)
   Note: model.S(601,77) curated (PR #222)
2. biotin-[acetyl-CoA-carboxylase] ligase
   ATP + biotin + H+ => biotinyl-5'-AMP + diphosphate  (cytoplasm)
   Genes: BPL1
Subsystem: Biotin metabolism

1. GPI-anchor assembly, step 9
   6-O-{alpha-D-mannosyl-(1->2)-alpha-D-mannosyl-(1->6)-2-O-[(2-aminoethyl)phosphoryl]-alpha-D-mannosyl-(1->4)-alpha-D-glucosaminyl}-O-acyl-1-phosphatidyl-1D-myo-inositol + phosphatidylethanolamine backbone <=> 6-[6-(2-aminoethylphosphoryl)-alpha-mannosyl-(1->6)-2-(2-aminoethylphosphoryl)-alpha-mannosyl-(1->6)-alpha-2-(2-aminoethylphosphoryl)mannosyl-(1->4)-alpha-glucosaminyl]-O-acyl-1-phosphatidyl-1D-myo-inositol + diglyceride backbone  (cytoplasm)
   Genes: GPI11 or GPI13
Subsystem: Glycosylphosphatidylinositol (gpi)-anchor biosynthesis

1. methylisocitrate lyase
   (2S,3R)-3-hydroxybutane-1,2,3-tricarboxylic acid => pyruvate + succinate  (cytoplasm)
   Genes: ICL2
2. methylglyoxal synthase
   dihydroxyacetone phosphate => methylglyoxal + phosphate  (cytoplasm)
Subsystem: Propanoate metabolism

1. spontaneous cis-aconitate(3-) to trans-aconitate
   cis-aconitate <=> trans-aconitate  (cytoplasm)
2. spontaneous cis-aconitate(3-) to trans-aconitate
   cis-aconitate <=> trans-aconitate  (cytoplasm)
Subsystem: C5-branched dibasic acid metabolism

1. 2,4-dienoyl-CoA reductase (trans-2,trans-4-dodecadienoyl-CoA)
   H+ + NADPH + trans-2,trans-4-dodecadienoyl-CoA => NADP(+) + trans-dodec-3-enoyl-CoA  (cytoplasm)
   Genes: SPS19
2. 2,4-dienoyl-CoA reductase (trans-2,trans-4-tetradecadienoyl-CoA)
   H+ + NADPH + trans-2,trans-4-tetradecadienoyl-CoA => NADP(+) + trans-tetradec-3-enoyl-CoA  (cytoplasm)
   Genes: SPS19
Subsystem: Ascospore biosynthesis

1. Benzil reductase ((S)-benzoin forming) IRC24 (EC 1.1.1.320) (Increased recombination centers protein 24)
   NADP(+) + (S)-benzoin <=> H+ + NADPH + benzil  (cytoplasm)
   Genes: IRC24
   Note: added after new annotation (PR #142)
Subsystem: Other

1. succinate:NAD+ oxidoreductase
   fumarate + H+ + NADH => NAD + succinate  (cytoplasm)
   Genes: OSM1
   Note: added after new annotation (PR #142) | rxnDirection curated (PR #227)
Subsystem: Cellular response to anaerobic conditions

1. superoxide:superoxide oxidoreductase
   2 H+ + 2 superoxide => hydrogen peroxide + oxygen  (cytoplasm)
   Genes: SOD1
   Note: added after new annotation (PR #142) | rxnDirection curated (PR #227)
Subsystem: Superoxide metabolism

1. alkaline phosphatase
   H2O + cysteamine S-phosphate => phosphate + cysteamine  (cytoplasm)
2. Cysteamine:oxygen oxidoreductase
   oxygen + cysteamine => H+ + hypotaurine  (cytoplasm)
Subsystem: Taurine and hypotaurine metabolism